Phosphatidylethanolamine Biosynthesis PE(22:4(7Z,10Z,13Z,16Z)/18:3(9Z,12Z,15Z)) (SMP0131629, PW133297)

Organism: Mus musculus
Category: Metabolite Pathway / Metabolic
Propagated by homology from PW016604

Summary
Phosphatidylethanolamines (PE) are a class of phospholipids that incorporate a phosphoric acid headgroup into a diacylglycerol backbone. They are the second most abundant phospholipid in eukaryotic cell membranes, and contrary to phosphatidylcholine, it is concentrated with phosphatidylserine in the cell membrane's inner leaflet. In Homo sapiens, there exist two phosphatidylethanolamine biosynthesis pathways. In the visualization, all enzymes that are dark green in colour are membrane-localized. The first pathway synthesizes phosphatidylethanolamine from ethanolamine via the Kennedy pathway. First, the cytosol-localized enzyme choline/ethanolamine kinase catalyzes the conversion of choline into phosphocholine. Second, choline-phosphate cytidylyltransferase, localized to the endoplasmic reticulum membrane, catalyzes the conversion of phosphocholine to CDP-choline. Last, choline/ethanolaminephosphotransferase catalyzes phosphatidylcholine biosynthesis from CDP-choline. It requires either magnesium or manganese ions as cofactors. Phosphatidylethanolamine is also synthesized from phosphatidylserine at the mitochondrial inner membrane by phosphatidylserine decarboxylase. Phosphatidylserine, itself, is synthesized using a base-exchange reaction with phosphatidylcholine. This reaction is catalyzed by phosphatidylserine synthase which is located in the endoplasmic reticulum membrane.

Reactions among these elements
1. Ethanolamine + Adenosine triphosphate => O-Phosphoethanolamine + Adenosine diphosphate + Hydrogen Ion; catalysed by Choline/ethanolamine kinase (Chka)
2. Cytidine triphosphate + O-Phosphoethanolamine => Pyrophosphate + CDP-ethanolamine; catalysed by Ethanolamine-phosphate cytidylyltransferase (Pcyt2)
3. CDP-ethanolamine + DG(22:4(7Z,10Z,13Z,16Z)/18:3(9Z,12Z,15Z)/0:0) => Cytidine monophosphate + PE(22:4(7Z,10Z,13Z,16Z)/18:3(9Z,12Z,15Z)); catalysed by Choline/ethanolaminephosphotransferase
4. PC(22:4(7Z,10Z,13Z,16Z)/18:3(9Z,12Z,15Z)) + L-Serine => Choline + PS(22:4(7Z,10Z,13Z,16Z)/18:3(9Z,12Z,15Z)); catalysed by Phosphatidylserine synthase
5. PS(22:4(7Z,10Z,13Z,16Z)/18:3(9Z,12Z,15Z)) => PE(22:4(7Z,10Z,13Z,16Z)/18:3(9Z,12Z,15Z)) + Carbon dioxide; catalysed by Phosphatidylserine decarboxylase

Proteins
Ethanolamine-phosphate cytidylyltransferase (Pcyt2, Q922E4)

Metabolites
Adenosine diphosphate; Adenosine triphosphate; Carbon dioxide; CDP-ethanolamine; Choline; Cytidine monophosphate; Cytidine triphosphate; DG(22:4(7Z,10Z,13Z,16Z)/18:3(9Z,12Z,15Z)/0:0); Ethanolamine; Hydrogen Ion; L-Serine; O-Phosphoethanolamine; PC(22:4(7Z,10Z,13Z,16Z)/18:3(9Z,12Z,15Z)); PE(22:4(7Z,10Z,13Z,16Z)/18:3(9Z,12Z,15Z)); Phosphatidylcholine; PS(22:4(7Z,10Z,13Z,16Z)/18:3(9Z,12Z,15Z)); Pyrophosphate

References
PMID 9714798, PMID 10706593, PMID 19468303, PMID 15489334, PMID 21183079, PMID 9516423